Glyoxylate and dicarboxylate metabolism in Treponema denticola ASLM
Subsystem of AGORA2 Treponema denticola ASLM, a genome-scale metabolic model of Treponema denticola ASLM, version 2.01. It holds 5 reactions and 5 genes.

1. Glyoxylate Oxidase (GLXO1)
   glyoxylate + H2O + NAD+ → 2 H+ + NADH + oxalate(2-)  (cytosol)
   Genes: HMPREF9729_RS03035

2. Phosphoglycolate Phosphatase (PGLYCP), EC 3.1.3.18
   2-phosphonatoglycolate(3-) + H2O → glycolate + phosphate  (cytosol)
   Genes: HMPREF9729_RS04015

3. L(+)-tartrate dehydratase (TARTD), EC 4.2.1.32
   L-tartrate → H2O + Oxaloacetate  (cytosol)
   Genes: HMPREF9729_RS11515 or HMPREF9729_RS11510

4. tartronate semialdehyde reductase irreversible (TRSAR)
   2-Hydroxy-3-oxopropanoate + H+ + NADH → D-glycerate + NAD+  (cytosol)
   Genes: HMPREF9729_RS09155

5. tartronate semialdehyde reductase, NADP (TRSARry), EC 1.1.1.60
   2-Hydroxy-3-oxopropanoate + H+ + NADPH ⇌ D-glycerate + NADP+  (cytosol)
   Genes: HMPREF9729_RS09155